Galactose metabolism in Gemella haemolysans ATCC 10379
Subsystem of AGORA 1.03 Gemella haemolysans ATCC 10379, a genome-scale metabolic model of Gemella haemolysans ATCC 10379. It holds 5 reactions and 3 genes.

1. 2-dehydro-3-deoxy-6-phosphogalactonate aldolase, EC 4.1.2.21, 4.1.2.55
   2-Dehydro-3-deoxy-D-galactonate 6-phosphate ⇌ Glyceraldehyde 3-phosphate + pyruvate  (cytosol)
   Genes: g.2189.peg.275

2. Galactokinase
   ATP + D-Galactose → ADP + (2R,3R,4S,5R,6R)-3,4,5-trihydroxy-6-(hydroxymethyl)oxan-2-yl phosphate + H+  (cytosol)

3. UDPglucose-Hexose-1-Phosphate Uridylyltransferase, EC 2.7.7.12
   (2R,3R,4S,5R,6R)-3,4,5-trihydroxy-6-(hydroxymethyl)oxan-2-yl phosphate + UDPglucose ⇌ D-Glucose 1-phosphate + UDP-D-galactose(2-)  (cytosol)

4. UTP-Glucose-1-Phosphate Uridylyltransferase
   D-Glucose 1-phosphate + H+ + UTP ⇌ Diphosphate + UDPglucose  (cytosol)
   Genes: g.2189.peg.1551

5. UDPglucose 4-Epimerase, EC 5.1.3.2
   UDPglucose ⇌ UDP-D-galactose(2-)  (cytosol)
   Genes: g.2189.peg.1124